bin_176 (David-Lee86/min-com-choc): UDP-N-acetylmuramoyl-pentapeptide biosynthesis I (meso-diaminopimelate containing)
Organism: an organism or community that the file does not name
8 reactions and 17 genes.

1. L-Glutamate racemase (GLUTRACE-RXN)
   L-glutamate → D-glutamate  (cytosol)
   Genes: bin_176_contig14_34351_35163_+

2. UDP-N-acetylmuramoyl-L-alanine:D-glutamate ligase(ADP-forming) (UDP-NACMURALA-GLU-LIG-RXN)
   UDP-N-acetyl-α-D-muramoyl-L-alanine + D-glutamate + ATP → UDP-N-acetyl-α-D-muramoyl-L-alanyl-D-glutamate + phosphate + ADP + H+  (cytosol)
   Genes: (bin_176_contig14_77672_77920_+) or (bin_176_contig14_78802_79029_+) or (bin_176_contig14_77871_78869_+)

3. UDP-N-acetylmuramoyl-L-alanyl-D-glutamate:meso-2,6- (UDP-NACMURALGLDAPLIG-RXN)
   UDP-N-acetyl-α-D-muramoyl-L-alanyl-D-glutamate + meso-diaminopimelate + ATP → H+ + UDP-N-acetyl-α-D-muramoyl-L-alanyl-γ-D-glutamyl-meso-2,6-diaminopimelate + phosphate + ADP  (cytosol)
   Genes: (bin_176_contig6_91518_91820_-) or (bin_176_contig6_91777_92760_-) or (bin_176_contig8_4949_5191_+) or (bin_176_contig8_5212_5673_+) or (bin_176_contig6_91230_91511_-) or (bin_176_contig8_5696_6238_+)

4. UDP-N-acetylmuramoyl-L-alanyl-D-glutamyl-meso-2,6-diaminopimelate ligase (UDP-NACMURALGLDAPAALIG-RXN)
   UDP-N-acetyl-α-D-muramoyl-L-alanyl-γ-D-glutamyl-meso-2,6-diaminopimelate + D-alanyl-D-alanine + ATP → H+ + UDP-N-acetyl-α-D-muramoyl-L-alanyl-γ-D-glutamyl-meso-2,6-diaminopimeloyl-D-alanyl-D-alanine + phosphate + ADP  (cytosol)
   Genes: (bin_176_contig11_40236_41273_-) or (bin_176_contig11_41292_41588_-)

5. D-AlanineD-Alanine ligase (ADP-forming) (DALADALALIG-RXN)
   2 D-alanine + ATP → H+ + D-alanyl-D-alanine + phosphate + ADP  (cytosol)
   Genes: (bin_176_contig10_37764_38273_+) or (bin_176_contig10_38254_38910_+)

6. Phosphoenolpyruvate:UDP-N-acetyl-D-glucosamine (UDPNACETYLGLUCOSAMENOLPYRTRANS-RXN)
   UDP-N-acetyl-α-D-glucosamine + phosphoenolpyruvate → UDP-N-acetyl-α-D-glucosamine-enolpyruvate + phosphate  (cytosol)
   Genes: bin_176_contig11_43424_44710_-

7. UDP-N-acetylmuramate:NADP+ oxidoreductase (UDPNACETYLMURAMATEDEHYDROG-RXN)
   H+ + NADPH + UDP-N-acetyl-α-D-glucosamine-enolpyruvate → NADP+ + UDP-N-acetyl-α-D-muramate  (cytosol)
   Genes: bin_176_contig6_191881_192690_-

8. UDP-N-acetylmuramate:L-alanine ligase (ADP-forming) (UDP-NACMUR-ALA-LIG-RXN)
   L-alanine + UDP-N-acetyl-α-D-muramate + ATP → H+ + UDP-N-acetyl-α-D-muramoyl-L-alanine + phosphate + ADP  (cytosol)
   Genes: bin_176_contig6_119743_121077_-

Genes: bin_176_contig6_119743_121077_-, bin_176_contig6_91518_91820_-, bin_176_contig6_91777_92760_-, bin_176_contig8_4949_5191_+, bin_176_contig8_5212_5673_+, bin_176_contig6_91230_91511_-, bin_176_contig8_5696_6238_+, bin_176_contig14_34351_35163_+, bin_176_contig10_37764_38273_+, bin_176_contig10_38254_38910_+, bin_176_contig6_191881_192690_-, bin_176_contig11_43424_44710_-, bin_176_contig14_77672_77920_+, bin_176_contig14_78802_79029_+, bin_176_contig14_77871_78869_+, bin_176_contig11_40236_41273_-, bin_176_contig11_41292_41588_-